Lysine metabolism in Blautia nov ERR2230072
Subsystem of AGORA2 Blautia nov ERR2230072, a genome-scale metabolic model of Blautia nov ERR2230072, version 2.01. It holds 6 reactions and 7 genes.

1. L,L-diaminopimelate aminotransferase (26DAPLLAT), EC 2.6.1.83
   LL-2,6-Diaminoheptanedioate + 2-Oxoglutarate <-> L-glutamate + Water + proton + 2,3,4,5-Tetrahydrodipicolinate  (cytosol)
   Genes: ERR2230072.contigs.RAST.CDS.127

2. succinyldiaminopimelate transaminase (SDPTA), EC 2.6.1.17
   2-Oxoglutarate + N-Succinyl-LL-2,6-diaminoheptanedioate <-> L-glutamate + N-Succinyl-2-L-amino-6-oxoheptanedioate  (cytosol)
   Genes: ERR2230072.contigs.RAST.CDS.1835

3. diaminopimelate epimerase (DAPE), EC 5.1.1.7
   LL-2,6-Diaminoheptanedioate <-> meso-2,6-Diaminoheptanedioate  (cytosol)
   Genes: ERR2230072.contigs.RAST.CDS.1129 or ERR2230072.contigs.RAST.CDS.846

4. diaminopimelate decarboxylase (DAPDC), EC 4.1.1.20
   meso-2,6-Diaminoheptanedioate + proton -> Carbon dioxide + L-lysine  (cytosol)
   Genes: ERR2230072.contigs.RAST.CDS.3135

5. lysine decarboxylase (LYSDC), EC 4.1.1.18
   proton + L-lysine -> 1,5-Diaminopentane + Carbon dioxide  (cytosol)
   Genes: ERR2230072.contigs.RAST.CDS.904 or ERR2230072.contigs.RAST.CDS.2201

6. L-2-Amino-6-oxopimelate conversion to 2,3,4,5-Tetrahydrodipicolinate (spontaneous) (L2A6ODs)
   L-2-Amino-6-oxopimelate -> Water + proton + 2,3,4,5-Tetrahydrodipicolinate  (cytosol)